One subsystem of 1196169.3 (emmamglass/PATHGENN), a genome-scale metabolic model of Listeria monocytogenes serotype 1/2a str. 10-0933: 3 reactions and 1 gene.
The model file names no subsystems; reactions are grouped by the subsystem or pathway that their identifiers have in BiGG, VMH, KEGG or MetaCyc, so a group may be only a fragment of its pathway.

1. (-)-Limonene,NADPH:oxygen oxidoreductase (6-hydroxylating), EC 1.14.13.48
   NADPH + O2 + H+ + Limonene => (-)-trans-Carveol + H2O + NADP  (cytosol)
   Genes: ag:AAC25032

2. Carveol Dehydrogenase, EC 1.1.1.243
   NADP + (-)-trans-Carveol <=> Carvol + NADPH + H+  (cytosol)
   Genes: ag:AAC25032

3. (-)-Limonene,NADPH:oxygen oxidoreductase (7-hydroxylating), EC 1.14.13.49
   NADPH + O2 + H+ + Limonene => Perillyl alcohol + H2O + NADP  (cytosol)
   Genes: ag:AAC25032

Subsystem: Monoterpenoid biosynthesis